Reactions with no subsystem in Mycoplasma putrefaciens (strain ATCC 15718 / NCTC 10155 / C30 KS-1 / KS-1)
Subsystem of Path2Models BMID000000141299, a genome-scale metabolic model of Mycoplasma putrefaciens (strain ATCC 15718 / NCTC 10155 / C30 KS-1 / KS-1). It holds 162 reactions and 95 genes.

1. MNXR20792_i
   (S)-4,5-dihydroxypentane-2,3-dione <=> (2S,4S)-2-methyl-2,4-dihydroxydihydrofuran-3-one  (intracellular)

2. MNXR20794_i
   H2O + (2S,4S)-2-methyl-2,4-dihydroxydihydrofuran-3-one <=> (2S,4S)-2-methyl-2,3,3,4-tetrahydroxytetrahydrofuran  (intracellular)

3. MNXR62124_i
   (S)-4,5-dihydroxypentane-2,3-dione <=> (2R,4S)-2-methyl-2,4-dihydroxydihydrofuran-3-one  (intracellular)

4. MNXR62125_i
   H2O + (2R,4S)-2-methyl-2,4-dihydroxydihydrofuran-3-one <=> (2R,4S)-2-methyltetrahydrofuran-2,3,3,4-tetrol  (intracellular)

5. MNXR37313_i
   beta-D-glucose 1-phosphate(2-) <=> alpha-D-glucose 1-phosphate(2-)  (intracellular)

6. MNXR63885_i, EC 2.4.1.1
   phosphate + alpha-D-glucose <=> alpha-D-glucose 1-phosphate(2-) + alpha-D-glucose  (intracellular)
   Genes: MetaCyc_GJUK_100_MONOMER

7. MNXR39720_i, EC 3.2.1.20
   H2O + alpha-maltotriose <=> beta-maltose + alpha-D-glucose  (intracellular)

8. MNXR39730_i, EC 2.4.1.25
   beta-D-glucose + alpha-maltotetraose <=> alpha-maltotriose + beta-maltose  (intracellular)

9. MNXR39737_i, EC 2.4.1.1
   alpha-maltotriose + alpha-D-glucose 1-phosphate(2-) <=> alpha-maltotetraose + phosphate  (intracellular)
   Genes: MetaCyc_GJUK_100_MONOMER

10. MNXR37145_i, EC 2.4.1.1
   alpha-maltotetraose + alpha-D-glucose 1-phosphate(2-) <=> glycogen + phosphate  (intracellular)
   Genes: MetaCyc_GJUK_100_MONOMER

11. MNXR61973_i, EC 2.4.1.1
   limit dextrin + alpha-D-glucose 1-phosphate(2-) <=> glycogen + phosphate  (intracellular)
   Genes: MetaCyc_GJUK_100_MONOMER

12. MNXR63884_i, EC 3.2.1.33
   H2O + limit dextrin <=> alpha-maltotetraose + a debranched limit dextrin  (intracellular)

13. MNXR37839_i, EC 2.4.1.1
   alpha-D-glucose 1-phosphate(2-) <=> a debranched limit dextrin + phosphate  (intracellular)
   Genes: MetaCyc_GJUK_100_MONOMER

14. MNXR19762_i, EC 3.2.1.33
   beta-D-glucose + a debranched limit dextrin <=> a limit dextrin with short branches + H2O  (intracellular)

15. MNXR63669_i, EC 2.4.1.25
   limit dextrin <=> a limit dextrin with short branches  (intracellular)

16. MNXR37560_i, EC 2.4.1.1
   a linear malto-oligosaccharide + phosphate <=> a linear malto-oligosaccharide + alpha-D-glucose 1-phosphate(2-)  (intracellular)
   Genes: MetaCyc_GJUK_100_MONOMER

17. 1,4-alpha-D-Glucan:orthophosphate alpha-D-glucosyltransferase, EC 2.4.1.1
   linear maltodextrin + phosphate <=> linear maltodextrin + alpha-D-glucose 1-phosphate(2-)  (intracellular)
   Genes: MetaCyc_GJUK_100_MONOMER

18. MNXR37629_i, EC 2.4.1.1
   a long-linear glucan + phosphate <=> a long-linear glucan + alpha-D-glucose 1-phosphate(2-)  (intracellular)
   Genes: MetaCyc_GJUK_100_MONOMER

19. MNXR21031_i
   (5-hydroxyindol-3-yl)acetaldehyde + L-cysteine zwitterion <=> 5-hydroxyindole thiazolidine carboxylate + H2O  (intracellular)

20. MNXR24255_i
   beta-D-ribose <=> aldehydo-D-ribose  (intracellular)

21. MNXR24172_i, EC 3.2.2.1
   H2O + guanosine <=> aldehydo-D-ribose + guanine  (intracellular)

22. MNXR20082_i, EC 3.2.2.7
   H2O + adenosine <=> adenine + aldehydo-D-ribose  (intracellular)

23. MNXR5507_i, EC 3.2.2.-
   H2O + cytidine <=> aldehydo-D-ribose + cytosine  (intracellular)

24. MNXR6175_i, EC 3.2.2.3
   H2O + uridine <=> uracil + aldehydo-D-ribose  (intracellular)

25. MNXR24137_i, EC 3.2.2.27
   uracil + an AP(apurinic or apyrimidinic) site created by glycosylic bond cleavage <=> a DNA with uracil  (intracellular)
   Genes: MetaCyc_GJUK_259_MONOMER

26. MNXR21667_i, EC 2.4.2.1
   5'-chloro-5'-deoxyadenosine + phosphate <=> 5-chloro-5-deoxyribose 1-phosphate + adenine  (intracellular)
   Genes: MetaCyc_GJUK_120_MONOMER

27. MNXR21687_i, EC 2.4.2.1
   5'-deoxy-5'-fluoroadenosine + phosphate <=> 5-fluoro-5-deoxy-D-ribose-1-phosphate + adenine  (intracellular)
   Genes: MetaCyc_GJUK_120_MONOMER

28. MNXR21688_i, EC 5.3.1.-
   5-fluoro-5-deoxy-D-ribose-1-phosphate <=> 5-fluoro-5-deoxy-d-ribulose-1-phosphate  (intracellular)

29. MNXR21689_i
   fluoroacetaldehyde + glycerone phosphate <=> 5-fluoro-5-deoxy-d-ribulose-1-phosphate  (intracellular)

30. fluoroacetaldehyde:L-threonine aldehydetransferase, EC 2.2.1.8
   4-fluoro-L-threonine zwitterion + acetaldehyde <=> L-threonine zwitterion + fluoroacetaldehyde  (intracellular)
   Genes: MetaCyc_GJUK_70_MONOMER

31. fluoroacetaldehyde:NAD+ oxidoreductase, EC 1.2.1.69
   H2O + fluoroacetaldehyde + NAD(+) <=> 2 H(+) + NADH(2-) + fluoroacetate  (intracellular)

32. pyruvate:NAD+ 2-oxidoreductase (CoA-acetylating), EC 1.2.1.-, 1.2.1.51, 1.2.4.1, 1.8.1.4, 2.3.1.12
   CoA + pyruvate + NAD(+) <=> NADH(2-) + CO(2) + acetyl-CoA(4-)  (intracellular)
   Genes: MPUT_0556 or MPUT_0557 or MPUT_0558 or MPUT_0559 or MPUT_0564

33. MNXR55828_i, EC 2.3.1.12
   (R)-dihydrolipoamide + acetyl-CoA(4-) <=> CoA + S-acetyldihydrolipoamide  (intracellular)
   Genes: MetaCyc_GJUK_557_MONOMER

34. acetyl-CoA:acetoin O-acetyltransferase, EC 2.3.1.190
   H(+) + NADH(2-) + acetyl-CoA(4-) + acetaldehyde <=> CoA + acetoin + NAD(+)  (intracellular)

35. 2-Oxoglutarate dehydrogenase complex, EC 1.2.1.52, 1.2.4.2, 1.8.1.4, 2.3.1.61
   CoA + 2-oxoglutarate + NAD(+) <=> NADH(2-) + CO(2) + succinyl-CoA(5-)  (intracellular)
   Genes: MPUT_0556 or MPUT_0564

36. 2-oxoglutarate:[dihydrolipoyllysine-residue succinyltransferase]-lipoyllysine 2-oxidoreductase (decarboxylating, acceptor-succinylating), EC 1.2.4.2
   2 H(+) + 2-oxoglutarate + Enzyme N6-(lipoyl)lysine <=> CO(2) + [Dihydrolipoyllysine-residue succinyltransferase] S-succinyldihydrolipoyllysine  (intracellular)
   Genes: MPUT_0556 or MPUT_0564

37. R09094
   H(+) + formate <=> CO(2) + H2  (intracellular)

38. MNXR22886_i, EC 4.1.1.72
   H(+) + 3-methyl-2-oxobutanoate <=> CO(2) + isobutyraldehyde  (intracellular)

39. MNXR22890_i, EC 1.1.1.1
   H(+) + NADH(2-) + isobutyraldehyde <=> isobutanol + NAD(+)  (intracellular)
   Genes: MetaCyc_GJUK_517_MONOMER

40. RXN-13872
   NAD(+) <=> cyclic ADP-ribose: C15H20N5O13P2 + nicotinamide  (intracellular)

41. RXN-13873
   cyclic ADP-ribose: C15H20N5O13P2 + H2O <=> ADP-D-ribose + H(+)  (intracellular)

42. MNXR61938_i, EC 6.5.1.2
   DNA + NAD(+) + (deoxynucleotides)(m) <=> AMP + beta-nicotinamide D-ribonucleotide + (deoxynucleotides)(m)  (intracellular)
   Genes: MetaCyc_GJUK_626_MONOMER

43. NADH:acceptor oxidoreductase, EC 1.6.99.3, 1.6.99.5
   H(+) + NADH(2-) + an oxidized electron acceptor <=> AH2 + NAD(+)  (intracellular)
   Genes: MetaCyc_GJUK_561_MONOMER

44. Dihydrolipoamide:NAD+ oxidoreductase, EC 1.8.1.4
   H(+) + NADH(2-) + lipoamide <=> (R)-dihydrolipoamide + NAD(+)  (intracellular)
   Genes: MetaCyc_GJUK_556_MONOMER

45. MNXR22908_i, EC 1.1.1.1
   H(+) + NADH(2-) + 2-methylbutanal <=> 2-methylbutan-1-ol + NAD(+)  (intracellular)
   Genes: MetaCyc_GJUK_517_MONOMER

46. MNXR21032_i, EC 1.1.1.1
   H(+) + NADH(2-) + (5-hydroxyindol-3-yl)acetaldehyde <=> NAD(+) + 5-hydroxytryptophol  (intracellular)
   Genes: MetaCyc_GJUK_517_MONOMER

47. MNXR22689_i, EC 1.1.1.1
   H(+) + NADH(2-) + 3-indoleglycolaldehyde <=> NAD(+) + indole-3-glycol  (intracellular)
   Genes: MetaCyc_GJUK_517_MONOMER

48. 3-Methylbutanol:NAD(P) oxidoreductase, EC 1.1.1.1, 1.1.1.265
   H(+) + NADH(2-) + 3-methylbutanal <=> isoamylol + NAD(+)  (intracellular)
   Genes: MetaCyc_GJUK_517_MONOMER

49. RXN66-478
   phytol + NAD(+) <=> phytenal: C20H38O + NADH(2-) + H(+)  (intracellular)

50. MNXR22349_i
   NADH(2-) + H2O <=> (6R)-6beta-hydroxy-1,4,5,6-tetrahydronicotinamide adenine dinucleotide  (intracellular)

51. MNXR22348_i
   NADH(2-) + H2O <=> (6S)-6beta-hydroxy-1,4,5,6-tetrahydronicotinamide adenine dinucleotide  (intracellular)

52. Secondary_alcohol:NAD+ oxidoreductase, EC 1.1.1.1, 1.1.1.-
   H(+) + NADH(2-) + ketone <=> a secondary alcohol + NAD(+)  (intracellular)
   Genes: MetaCyc_GJUK_517_MONOMER

53. MNXR22914_i, EC 1.1.1.1
   H(+) + NADH(2-) + 3-methylthiopropanal <=> 3-methylthiopropanol + NAD(+)  (intracellular)
   Genes: MetaCyc_GJUK_517_MONOMER

54. MNXR21100_i, EC 1.1.1.1
   H(+) + NADH(2-) + 3-methoxy-4-hydroxyphenylglycolaldehyde <=> 3-methoxy-4-hydroxyphenylglycol + NAD(+)  (intracellular)
   Genes: MetaCyc_GJUK_517_MONOMER

55. RXN0-7024
   (-)-ureidoglycolate + NAD(+) <=> oxalurate + NADH(2-) + H(+)  (intracellular)

56. MNXR37190_i, EC 1.1.1.17
   H(+) + NADH(2-) + beta-D-fructofuranose 6-phosphate(2-) <=> NAD(+) + D-mannitol 1-phosphate  (intracellular)
   Genes: MetaCyc_GJUK_504_MONOMER

57. MNXR61473_i, EC 1.8.1.4
   H(+) + NADH(2-) + a [lipoyl-carrier protein] N6-lipoyl-L-lysine <=> a [lipoyl-carrier protein] N6-dihydrolipoyl-L-lysine + NAD(+)  (intracellular)
   Genes: MetaCyc_GJUK_556_MONOMER

58. MNXR23378_i, EC 1.8.1.4
   H(+) + NADH(2-) + a [glycine-cleavage complex H protein] N6-lipoyl-L-lysine <=> a [glycine-cleavage complex H protein] N6-dihydrolipoyl-L-lysine + NAD(+)  (intracellular)

59. MNXR20390_i, EC 2.1.2.10
   a [glycine-cleavage complex H protein] N6-aminomethyldihydrolipoyl-L-lysine + (6S)-5,6,7,8-tetrahydrofolate <=> a [glycine-cleavage complex H protein] N6-dihydrolipoyl-L-lysine + NH4(+) + (6R)-5,10-methylenetetrahydrofolate  (intracellular)

60. MNXR24226_i
   H(+) + NH4(+) <=> NH4(+)  (intracellular)

61. R07641, EC 6.3.4.16, 6.3.5.5
   2 H(+) + carbamoyl phosphate(2-) + 2 ADP + phosphate <=> NH4(+) + 2 ATP + bicarbonate  (intracellular)

62. MNXR6776_i, EC 4.1.1.31
   oxaloacetate + phosphate <=> bicarbonate + phosphoenolpyruvate  (intracellular)

63. Phosphoenolpyruvate:glycerone phosphotransferase, EC 2.7.1.121
   pyruvate + glycerone phosphate <=> glycerone + phosphoenolpyruvate  (intracellular)
   Genes: MetaCyc_GJUK_42_MONOMER or MetaCyc_GJUK_43_MONOMER

64. MNXR61613_i, EC 2.7.3.9
   pyruvate + 3'-phospho-L-histidine <=> a [protein]-L-histidine + phosphoenolpyruvate  (intracellular)
   Genes: MetaCyc_GJUK_547_MONOMER

65. MNXR62005_i, EC 2.7.1.69
   3'-phospho-L-histidine + alpha-lactose <=> lactose 6-phosphate + a [protein]-L-histidine  (intracellular)
   Genes: MetaCyc_GJUK_7_MONOMER or MetaCyc_GJUK_117_MONOMER or MetaCyc_GJUK_541_MONOMER

66. MNXR61950_i, EC 2.7.1.69
   H2O + a [protein]-L-histidine + D-fructofuranose 1-phosphate(2-) <=> keto-D-fructose + 3'-phospho-L-histidine  (intracellular)
   Genes: MetaCyc_GJUK_7_MONOMER or MetaCyc_GJUK_117_MONOMER or MetaCyc_GJUK_541_MONOMER

67. MNXR61610_i, EC 2.7.1.69
   sucrose + 3'-phospho-L-histidine <=> a [protein]-L-histidine + sugar phosphate  (intracellular)
   Genes: MetaCyc_GJUK_7_MONOMER or MetaCyc_GJUK_117_MONOMER or MetaCyc_GJUK_541_MONOMER

68. RXN-14033
   alpha-aminobutyric acid + H2O <=> 2-oxobutanoate + NH4(+) + 2 H(+)  (intracellular)
   Genes: MetaCyc_GJUK_302_MONOMER

69. MNXR22918_i, EC 1.8.1.4
   H(+) + NADH(2-) + an [apo BCAA dehydrogenase E2 protein] N6-lipoyl-L-lysine <=> an [apo BCAA dehydrogenase E2 protein] N6-dihydrolipoyl-L-lysine + NAD(+)  (intracellular)

70. MNXR24110_i, EC 1.8.1.4
   H(+) + NADH(2-) + a [pyruvate dehydrogenase E2 protein] N6-lipoyl-L-lysine <=> a [pyruvate dehydrogenase E2 protein] N6-dihydrolipoyl-L-lysine + NAD(+)  (intracellular)

71. MNXR24111_i, EC 2.3.1.12
   CoA + a [pyruvate dehydrogenase E2 protein] N6-S-acetyldihydrolipoyl-L-lysine <=> a [pyruvate dehydrogenase E2 protein] N6-dihydrolipoyl-L-lysine + acetyl-CoA(4-)  (intracellular)
   Genes: MetaCyc_GJUK_557_MONOMER

72. MNXR24112_i, EC 1.2.4.1
   H(+) + pyruvate + a [pyruvate dehydrogenase E2 protein] N6-lipoyl-L-lysine <=> CO(2) + a [pyruvate dehydrogenase E2 protein] N6-S-acetyldihydrolipoyl-L-lysine  (intracellular)
   Genes: MetaCyc_GJUK_558_MONOMER or MetaCyc_GJUK_559_MONOMER

73. MNXR62612_i
   Thiamine diphosphate + a [pyruvate dehydrogenase E2 protein] N6-S-acetyldihydrolipoyl-L-lysine <=> a [pyruvate dehydrogenase E2 protein] N6-lipoyl-L-lysine + 2-Hydroxyethyl-ThPP  (intracellular)
   Genes: MetaCyc_GJUK_558_MONOMER or MetaCyc_GJUK_559_MONOMER

74. MNXR20389_i, EC 1.4.4.2
   glycine + a [glycine-cleavage complex H protein] N6-lipoyl-L-lysine <=> a [glycine-cleavage complex H protein] N6-aminomethyldihydrolipoyl-L-lysine + CO(2)  (intracellular)

75. MNXR3069_i, EC 1.1.1.42
   D-threo-isocitrate(3-) + NADP(+) <=> CO(2) + 2-oxoglutarate + NADPH  (intracellular)

76. MNXR57541_i, EC 2.1.1.221
   H(+) + S-adenosyl-L-homocysteine + N1-methylguanine9 in tRNA <=> guanine9 in tRNA + S-adenosyl-L-methionine  (intracellular)
   Genes: MetaCyc_GJUK_414_MONOMER

77. MNXR57540_i, EC 2.1.1.228
   H(+) + S-adenosyl-L-homocysteine + N1-methylguanine37 in tRNA <=> guanine37 in tRNA + S-adenosyl-L-methionine  (intracellular)
   Genes: MetaCyc_GJUK_414_MONOMER

78. MNXR24845_i, EC 2.1.1.33
   S-adenosyl-L-homocysteine + N7-methylguanine46 in tRNA <=> guanine46 in tRNA + S-adenosyl-L-methionine  (intracellular)
   Genes: MetaCyc_GJUK_657_MONOMER

79. MNXR49698_i, EC 2.1.1.-
   S-adenosyl-L-homocysteine + a methylated methyl acceptor <=> S-adenosyl-L-methionine + a demethylated methyl acceptor  (intracellular)

80. MNXR24116_i
   H(+) + S-adenosyl-L-homocysteine + a [protein]-N5-methyl-L-glutamine <=> S-adenosyl-L-methionine + a [protein]-L-glutamine  (intracellular)
   Genes: MetaCyc_GJUK_677_MONOMER

81. MNXR64212_i, EC 2.1.1.35
   H(+) + S-adenosyl-L-homocysteine + a tRNA containing 5-methyluridine54 <=> S-adenosyl-L-methionine + a tRNA uridine54  (intracellular)
   Genes: MetaCyc_GJUK_257_MONOMER or MetaCyc_GJUK_352_MONOMER or MetaCyc_GJUK_540_MONOMER

82. S-adenosyl-L-methionine:fluoride adenosyltransferase, EC 2.5.1.63
   5'-deoxy-5'-fluoroadenosine + L-methionine zwitterion <=> S-adenosyl-L-methionine + fluoride  (intracellular)

83. MNXR61655_i, EC 3.1.26.4
   H2O + a RNA-DNA hybrid <=> DNA + a nucleoside monophosphate  (intracellular)
   Genes: MetaCyc_GJUK_411_MONOMER

84. MNXR38001_i, EC 3.1.13.5
   a tRNA precursor with a 5' extension and a short 3' extension <=> a tRNA precursor with a 5' extension + a nucleoside monophosphate  (intracellular)

85. MNXR37999_i, EC 2.7.7.56
   ribonucleoside diphosphate + a tRNA precursor with a 5' extension <=> a tRNA precursor with a 5' extension and a short 3' extension + phosphate  (intracellular)

86. MNXR24313_i, EC 3.1.26.12
   a polycistronic tRNA precursor <=> a tRNA precursor with a 5' extension and a short 3' extension + a polycistronic tRNA precursor  (intracellular)

87. MNXR37998_i, EC 3.1.13.1
   a tRNA precursor with a 5' extension and a long 3' trailer <=> a tRNA precursor with a 5' extension and a short 3' extension + a nucleoside monophosphate  (intracellular)

88. MNXR19665_i, EC 3.1.26.5
   a tRNA precursor with a 5' extension and a short 3' extension <=> a single-stranded RNA + a tRNA precursor with a short 3' extension  (intracellular)
   Genes: MetaCyc_GJUK_724_MONOMER

89. MNXR19663_i, EC 3.1.26.3
   RNase III mRNA processing substrate <=> RNase III processing product mRNA + 2 a single-stranded RNA  (intracellular)
   Genes: MetaCyc_GJUK_221_MONOMER

90. MNXR24308_i, EC 3.1.26.5
   a tRNA precursor with a 5' extension <=> a single-stranded RNA + an uncharged tRNA  (intracellular)
   Genes: MetaCyc_GJUK_724_MONOMER

91. MNXR38002_i, EC 3.1.13.5
   a tRNA precursor with a short 3' extension <=> an uncharged tRNA + a nucleoside monophosphate  (intracellular)

92. MNXR38000_i, EC 2.7.7.56
   ribonucleoside diphosphate + an uncharged tRNA <=> a tRNA precursor with a short 3' extension + phosphate  (intracellular)

93. MNXR37944_i, EC 3.1.13.1
   a tRNA precursor with a 5' extension and a long 3' trailer <=> a tRNA precursor with a 5' extension + a nucleoside monophosphate  (intracellular)
   Genes: MetaCyc_GJUK_106_MONOMER

94. RXN0-7023
   RNase R degradation substrate RNA: + H2O <=> a nucleoside monophosphate + a diribonucleotide:  (intracellular)
   Genes: MetaCyc_GJUK_106_MONOMER

95. MNXR61637_i, EC 3.1.11.6
   H2O + single-stranded DNA <=> a single-stranded oligodeoxyribonucleotide + a nucleoside monophosphate  (intracellular)
   Genes: MetaCyc_GJUK_441_MONOMER or MetaCyc_GJUK_442_MONOMER

96. MNXR24306_i, EC 3.1.26.12
   a polycistronic tRNA precursor <=> a polycistronic tRNA precursor + a tRNA precursor with a 5' extension and a long 3' trailer  (intracellular)

97. MNXR36856_i, EC 3.1.21.3
   ATP + DNA <=> ADP + a double stranded DNA with 5'-terminal phosphate + phosphate  (intracellular)
   Genes: MetaCyc_GJUK_521_MONOMER

98. MNXR36914_i, EC 3.2.2.23
   DNA + 2,6-diamino-5-formamido-4-hydroxypyrimidine <=> a DNA containing ring-opened 7-methylguanine + H2O  (intracellular)
   Genes: MetaCyc_GJUK_201_MONOMER

99. Deoxynucleoside triphosphate:DNA deoxynucleotidyltransferase, EC 2.7.7.31, 2.7.7.49, 2.7.7.7
   2'-deoxyribonucleoside triphosphate + DNA <=> diphosphate(3-) + DNA  (intracellular)
   Genes: MetaCyc_GJUK_2_MONOMER or MetaCyc_GJUK_199_MONOMER or MetaCyc_GJUK_200_MONOMER or MetaCyc_GJUK_421_MONOMER or MetaCyc_GJUK_436_MONOMER or MetaCyc_GJUK_476_MONOMER or MetaCyc_GJUK_715_MONOMER or MetaCyc_GJUK_718_MONOMER

100. MNXR24126_i
   diphosphate(3-) + AMP + a tRNA 2-thiouridine34 + a [TusE sulfur carrier protein]-L-cysteine <=> a tRNA uridine34 + a [TusE sulfur carrier protein]-S-sulfanylcysteine + ATP  (intracellular)
   Genes: MetaCyc_GJUK_310_MONOMER

101. MNXR63932_i, EC 2.7.7.41
   H(+) + a 1,2-diacylglycerol-3-phosphate + CTP(3-) <=> diphosphate(3-) + a CDP-2,3,4-saturated-diacylglycerol  (intracellular)
   Genes: MetaCyc_GJUK_477_MONOMER

102. diphosphate phosphohydrolase, EC 3.6.1.1
   H(+) + 2 phosphate <=> diphosphate(3-) + H2O  (intracellular)
   Genes: MetaCyc_GJUK_394_MONOMER

103. MNXR14612_i, EC 2.7.7.48, 2.7.7.6
   diphosphate(3-) + RNA <=> RNA + ribonucleoside triphosphate  (intracellular)
   Genes: MetaCyc_GJUK_64_MONOMER or MetaCyc_GJUK_65_MONOMER or MetaCyc_GJUK_167_MONOMER

104. NTP phosphohydrolase, EC 3.6.1.15, 3.6.4.13
   H2O + ribonucleoside triphosphate <=> 2 H(+) + ribonucleoside diphosphate + phosphate  (intracellular)
   Genes: MetaCyc_GJUK_297_MONOMER

105. 2'-Deoxyribonucleoside diphosphate:oxidized-thioredoxin 2'-oxidoreductase, EC 1.17.4.1
   thioredoxin + ribonucleoside diphosphate <=> thioredoxin disulfide + H2O + 2'-deoxyribonucleoside diphosphate  (intracellular)
   Genes: MetaCyc_GJUK_664_MONOMER or MetaCyc_GJUK_666_MONOMER

106. MNXR63596_i, EC 1.8.4.11
   thioredoxin + a protein-L-methionine-(S)-S-oxide <=> thioredoxin disulfide + H2O + L-methionine zwitterion  (intracellular)
   Genes: MetaCyc_GJUK_643_MONOMER

107. MNXR61744_i, EC 3.4.11.18
   H2O + a protein with N-terminal methionine <=> L-methionine zwitterion + a peptide  (intracellular)
   Genes: MetaCyc_GJUK_162_MONOMER

108. MNXR61742_i, EC 3.4.11.15, 3.4.11.20, 3.4.11.21, 3.4.11.3, 3.4.11.6, 3.4.18.1, 3.4.21.-, 3.4.21.1, 3.4.21.10, 3.4.21.100, 3.4.21.102, 3.4.21.103, 3.4.21.106, 3.4.21.107, 3.4.21.108, 3.4.21.109, 3.4.21.112, 3.4.21.117, 3.4.21.118, 3.4.21.12, 3.4.21.19, 3.4.21.2, 3.4.21.20, 3.4.21.25, 3.4.21.26, 3.4.21.3, 3.4.21.34, 3.4.21.35, 3.4.21.36, 3.4.21.37, 3.4.21.39, 3.4.21.4, 3.4.21.48, 3.4.21.49, 3.4.21.50, 3.4.21.53, 3.4.21.57, 3.4.21.59, 3.4.21.61, 3.4.21.62, 3.4.21.63, 3.4.21.64, 3.4.21.65, 3.4.21.66, 3.4.21.67, 3.4.21.70, 3.4.21.71, 3.4.21.76, 3.4.21.78, 3.4.21.79, 3.4.21.80, 3.4.21.81, 3.4.21.82, 3.4.21.90, 3.4.21.91, 3.4.21.92, 3.4.21.93, 3.4.21.94, 3.4.21.96, 3.4.21.97, 3.4.21.99, 3.4.22.1, 3.4.22.10, 3.4.22.15, 3.4.22.16, 3.4.22.2, 3.4.22.25, 3.4.22.27, 3.4.22.3, 3.4.22.30, 3.4.22.31, 3.4.22.32, 3.4.22.33, 3.4.22.34, 3.4.22.35, 3.4.22.37, 3.4.22.38, 3.4.22.39, 3.4.22.41, 3.4.22.42, 3.4.22.43, 3.4.22.44, 3.4.22.46, 3.4.22.47, 3.4.22.48, 3.4.22.50, 3.4.22.51, 3.4.22.52, 3.4.22.6, 3.4.22.67, 3.4.22.7, 3.4.22.8, 3.4.23.1, 3.4.23.12, 3.4.23.16, 3.4.23.18, 3.4.23.19, 3.4.23.2, 3.4.23.20, 3.4.23.21, 3.4.23.22, 3.4.23.23, 3.4.23.24, 3.4.23.25, 3.4.23.26, 3.4.23.28, 3.4.23.29, 3.4.23.3, 3.4.23.30, 3.4.23.31, 3.4.23.32, 3.4.23.34, 3.4.23.40, 3.4.23.41, 3.4.23.42, 3.4.23.44, 3.4.23.47, 3.4.23.49, 3.4.23.5, 3.4.24.1, 3.4.24.11, 3.4.24.12, 3.4.24.15, 3.4.24.17, 3.4.24.18, 3.4.24.20, 3.4.24.21, 3.4.24.22, 3.4.24.23, 3.4.24.24, 3.4.24.25, 3.4.24.26, 3.4.24.27, 3.4.24.28, 3.4.24.29, 3.4.24.30, 3.4.24.31, 3.4.24.33, 3.4.24.34, 3.4.24.35, 3.4.24.36, 3.4.24.37, 3.4.24.38, 3.4.24.39, 3.4.24.40, 3.4.24.41, 3.4.24.42, 3.4.24.43, 3.4.24.44, 3.4.24.45, 3.4.24.46, 3.4.24.47, 3.4.24.48, 3.4.24.49, 3.4.24.50, 3.4.24.51, 3.4.24.52, 3.4.24.53, 3.4.24.54, 3.4.24.6, 3.4.24.60, 3.4.24.61, 3.4.24.62, 3.4.24.63, 3.4.24.65, 3.4.24.66, 3.4.24.67, 3.4.24.69, 3.4.24.72, 3.4.24.73, 3.4.24.74, 3.4.24.78, 3.4.24.81, 3.4.24.83, 3.4.24.85, 3.4.25.1, 5.3.4.1
   protein polypeptide chain <=> a peptide  (intracellular)
   Genes: MetaCyc_GJUK_317_MONOMER

109. MNXR61739_i, EC 3.4.11.1, 3.4.11.14, 3.4.11.16, 3.4.11.9, 3.4.16.5, 3.4.17.1, 3.4.17.18, 3.4.17.19
   H2O + a peptide <=> an L-amino acid + a peptide  (intracellular)
   Genes: MetaCyc_GJUK_638_MONOMER

110. MNXR36924_i, EC 3.4.13.21
   an L-amino acid + L-aspartate(1-) <=> a dipetide with aspartate at N-terminal + H2O  (intracellular)
   Genes: MetaCyc_GJUK_290_MONOMER

111. MNXR64198_i
   thioredoxin <=> thioredoxin disulfide + 2 e(-)  (intracellular)

112. MNXR63196_i, EC 6.3.4.19
   2 H(+) + diphosphate(3-) + AMP + a [tRNAIle2]-2-lysidine34 <=> a [tRNAIle2]-cytidine34 + ATP + L-lysinium(1+)  (intracellular)
   Genes: MetaCyc_GJUK_712_MONOMER

113. MNXR24114_i, EC 2.7.7.63
   H(+) + an apo glycine-cleavage complex H protein + lipoate + ATP <=> diphosphate(3-) + AMP + a [glycine-cleavage complex H protein] N6-lipoyl-L-lysine  (intracellular)
   Genes: MetaCyc_GJUK_112_MONOMER

114. MNXR62758_i, EC 2.7.7.63
   AMP + a [glycine-cleavage complex H protein] N6-lipoyl-L-lysine <=> an apo glycine-cleavage complex H protein + lipoyl-AMP(1-)  (intracellular)
   Genes: MetaCyc_GJUK_112_MONOMER

115. MNXR63595_i, EC 2.7.7.63
   AMP + a [lipoyl-carrier protein] N6-lipoyl-L-lysine <=> lipoyl-AMP(1-) + lipoylprotein  (intracellular)
   Genes: MetaCyc_GJUK_112_MONOMER

116. MNXR62751_i, EC 3.5.1.-
   H2O + a [lipoyl-carrier protein] N6-lipoyl-L-lysine <=> lipoate + lipoylprotein  (intracellular)

117. MNXR62752_i, EC 2.3.1.200
   a [lipoyl-carrier protein] N6-lipoyl-L-lysine + glycine cleavage system lipoyl carrier <=> a [glycine-cleavage complex H protein] N6-lipoyl-L-lysine + lipoylprotein  (intracellular)

118. MNXR24194_i, EC 5.99.1.-
   a DNA segment <=> a DNA segment in reverse orientation  (intracellular)
   Genes: MetaCyc_GJUK_409_MONOMER

119. MNXR36219_i, EC 2.7.1.145
   2'-deoxynucleoside 5'-phosphate (0) + ADP <=> ATP + deoxyribonucleoside  (intracellular)
   Genes: MetaCyc_GJUK_364_MONOMER

120. MNXR63873_i, EC 2.7.7.-
   single-stranded DNA <=> a short RNA Segment  (intracellular)
   Genes: MetaCyc_GJUK_327_MONOMER

121. MNXR2316_i, EC 6.3.3.2
   (6R)-5,10-methenyltetrahydrofolate + ADP + phosphate <=> (6S)-5-formyltetrahydrofolate(2-) + ATP  (intracellular)
   Genes: MetaCyc_GJUK_270_MONOMER

122. MNXR22733_i, EC 3.5.4.9
   5,10-methenyl-tetrahydropteroyl-[γ-Glu](n) + H2O <=> an N10-formyl-tetrahydrofolate  (intracellular)
   Genes: MetaCyc_GJUK_620_MONOMER

123. beta-Lactamhydrolase, EC 3.5.2.6
   beta-lactam + H2O <=> a substituted β-amino acid  (intracellular)
   Genes: MetaCyc_GJUK_118_MONOMER

124. Glycerophosphodiester glycerophosphohydrolase, EC 3.1.4.46
   H2O + glycerol 1-phosphodiester <=> H(+) + sn-glycerol 3-phosphate(2-) + a primary alcohol  (intracellular)
   Genes: MetaCyc_GJUK_26_MONOMER

125. RXN-13805
   hexadecanedioyl-CoA: C37H60N7O19P3S + sn-glycerol 3-phosphate(2-) <=> CoA + 1-C16:0-DCA-2-LPA: C19H35O9P  (intracellular)
   Genes: MetaCyc_GJUK_449_MONOMER

126. acyl-ACP:sn-glycerol-3-phosphate 1-O-acyltransferase, EC 2.3.1.15
   sn-glycerol 3-phosphate(2-) + acyl-[acyl-carrier protein] <=> 1-acyl-sn-glycerol 3-phosphate + holo-[acyl-carrier protein]  (intracellular)
   Genes: MetaCyc_GJUK_449_MONOMER

127. MNXR63931_i, EC 2.3.1.51
   a 1,2-diacylglycerol-3-phosphate + holo-[acyl-carrier protein] <=> 1-acyl-sn-glycerol 3-phosphate + a 2,3,4-saturated fatty acyl-[acp]  (intracellular)
   Genes: MetaCyc_GJUK_487_MONOMER

128. acyl-ACP:1-acyl-sn-glycerol-3-phosphate 2-O-acyltransferase, EC 2.3.1.51
   a 1,2-diacylglycerol-3-phosphate + holo-[acyl-carrier protein] <=> 1-acyl-sn-glycerol 3-phosphate + acyl-[acyl-carrier protein]  (intracellular)
   Genes: MetaCyc_GJUK_487_MONOMER

129. MNXR38007_i, EC 2.3.1.51
   1-palmitoyl-sn-glycerol 3-phosphate + a palmitoyl-[acp] <=> dipalmitoyl phosphatidate + holo-[acyl-carrier protein]  (intracellular)
   Genes: MetaCyc_GJUK_487_MONOMER

130. MNXR63900_i, EC 1.1.5.3
   L-glutamine residue + sn-glycerol 3-phosphate(2-) <=> an ubiquinol + glycerone phosphate  (intracellular)

131. MNXR5632_i, EC 1.1.1.-, 1.1.1.42
   H(+) + oxalatosuccinate(3-) + NADPH <=> D-threo-isocitrate(3-) + NADP(+)  (intracellular)

132. MNXR444_i, EC 4.2.1.3
   H2O + cis-aconitate(3-) <=> D-threo-isocitrate(3-)  (intracellular)

133. MNXR63859_i, EC 3.1.11.5
   double-stranded DNA <=> a 5'-phosphooligonucleotide  (intracellular)
   Genes: MetaCyc_GJUK_462_MONOMER

134. MNXR19648_i, EC 3.1.21.2
   an AP(apurinic or apyrimidinic) site created by glycosylic bond cleavage <=> AP site removed from DNA  (intracellular)
   Genes: MetaCyc_GJUK_445_MONOMER

135. RXN-14026
   CMP + H2O <=> cytidine + phosphate  (intracellular)

136. RXN-14025
   UMP(2-) + H2O <=> uridine + phosphate  (intracellular)

137. MNXR9881_i, EC 3.6.1.5
   2 H2O + CTP(3-) <=> H(+) + 2 H(+) + CMP + 2 phosphate  (intracellular)

138. MNXR14429_i, EC 3.1.3.2, 3.6.1.29, 3.6.1.5
   H(+) + 2 H(+) + UMP(2-) + 2 phosphate <=> UTP (3-) + 2 H2O  (intracellular)

139. MNXR49336_i, EC 5.2.1.8
   peptidylproline (ω = 180) <=> peptidylproline (ω = 0)  (intracellular)
   Genes: MetaCyc_GJUK_316_MONOMER

140. MNXR62026_i, EC 2.1.2.9
   (6S)-5,6,7,8-tetrahydrofolate + N-formylmethionyl-tRNA(fMet) <=> 10-formyltetrahydrofolate(2-) + L-methionyl-tRNA(fMet)  (intracellular)
   Genes: MetaCyc_GJUK_313_MONOMER

141. MNXR57101_i, EC 2.7.6.2
   H(+) + AMP + Thiamine diphosphate <=> ATP + thiamine(1+)  (intracellular)
   Genes: MetaCyc_GJUK_219_MONOMER

142. Formyl-L-methionyl peptide amidohydrolase, EC 3.5.1.88
   H2O + formyl-L-methionyl peptide <=> H(+) + formate + methionyl peptide  (intracellular)
   Genes: MetaCyc_GJUK_210_MONOMER

143. MNXR24139_i, EC 3.2.2.23
   an AP(apurinic or apyrimidinic) site created by glycosylic bond cleavage <=> a damaged DNA (purine or pyrimidine)  (intracellular)
   Genes: MetaCyc_GJUK_201_MONOMER

144. MNXR62083_i, EC 2.4.2.2
   H(+) + pyrimidine nucleoside + phosphate <=> alpha-D-ribose 1-phosphate(2-) + pyrimidine nucleobase  (intracellular)
   Genes: MetaCyc_GJUK_121_MONOMER or MetaCyc_GJUK_178_MONOMER

145. MNXR37237_i, EC 2.4.2.1
   purine ribonucleoside + phosphate <=> alpha-D-ribose 1-phosphate(2-) + purine nucleobase  (intracellular)
   Genes: MetaCyc_GJUK_120_MONOMER

146. MNXR37677_i, EC 2.4.2.1
   purine ribonucleoside + arsenate(2-) <=> ribose-1-arsenate + purine nucleobase  (intracellular)
   Genes: MetaCyc_GJUK_120_MONOMER

147. RXN-14029
   a purine 2'-deoxyribonucleoside: + phosphate <=> purine nucleobase + 2-deoxy-alpha-D-ribose 1-phosphate(2-)  (intracellular)
   Genes: MetaCyc_GJUK_120_MONOMER

148. MNXR48354_i, EC 5.4.99.12
   a tRNA pseudouridine38-40 <=> a tRNA uridine38-40  (intracellular)
   Genes: MetaCyc_GJUK_468_MONOMER or MetaCyc_GJUK_492_MONOMER or MetaCyc_GJUK_172_MONOMER

149. MNXR21130_i, EC 3.6.1.14
   H2O + adenosine 5'-pentaphosphate <=> H(+) + adenosine 5'-tetraphosphate(5-) + phosphate  (intracellular)
   Genes: MetaCyc_GJUK_80_MONOMER

150. MNXR61873_i, EC 3.1.1.29
   H2O + N-substituted aminoacyl-tRNA <=> an N-substituted amino acid + polynucleotide  (intracellular)
   Genes: MetaCyc_GJUK_31_MONOMER

151. MNXR63853_i
   polynucleotide <=> tRNA containing 5,6-dihydrouridine  (intracellular)
   Genes: MetaCyc_GJUK_39_MONOMER

152. MNXR62606_i, EC 3.1.1.29
   H2O + Asn-tRNA(Asn) <=> 2 H(+) + L-asparagine zwitterion + tRNA(Asn)  (intracellular)
   Genes: MetaCyc_GJUK_31_MONOMER

153. MNXR61838_i, EC 5.99.1.3
   ATP + double-stranded DNA <=> a negatively supercoiled DNA + ADP + phosphate  (intracellular)
   Genes: MetaCyc_GJUK_5_MONOMER or MetaCyc_GJUK_6_MONOMER

154. MNXR20040_i, EC 5.99.1.2
   a negatively supercoiled DNA <=> a relaxed DNA  (intracellular)
   Genes: MetaCyc_GJUK_422_MONOMER or MetaCyc_GJUK_423_MONOMER or MetaCyc_GJUK_688_MONOMER

155. MNXR63871_i
   ADP + single-stranded DNA + phosphate <=> a supercoiled duplex DNA + ATP  (intracellular)
   Genes: MetaCyc_GJUK_48_MONOMER or MetaCyc_GJUK_631_MONOMER

156. MNXR19655_i, EC 3.1.22.4
   DNA combined with exogenous DNA to form a recombinational junction <=> resolution of recombinational junction formation of two intact strands  (intracellular)
   Genes: MetaCyc_GJUK_575_MONOMER

157. MNXR61799_i, EC 3.4.23.36
   a prolipoprotein + H2O <=> a cleaved lipoprotein signal peptide + lipoprotein  (intracellular)
   Genes: MetaCyc_GJUK_493_MONOMER

158. Phosphoprotein phosphohydrolase, EC 3.1.3.16
   H2O + a phosphoprotein <=> protein polypeptide chain + phosphate  (intracellular)
   Genes: MetaCyc_GJUK_215_MONOMER

159. MNXR63987_i, EC 1.17.4.-
   H2O + dADP + an oxidized NrdH glutaredoxin-like protein <=> ADP + a reduced NrdH glutaredoxin-like protein  (intracellular)

160. MNXR24365_i
   H2O + dATP + an oxidized flavodoxin <=> ATP + a reduced flavodoxin  (intracellular)

161. MNXR52112_i, EC 1.3.5.4
   succinate(2-) + a menaquinone <=> a menaquinol + fumarate(2-)  (intracellular)

162. BIOMASS_REACTION
   glycine + L-tyrosine zwitterion + L-aspartate(1-) + L-lysinium(1+) + L-threonine zwitterion + L-isoleucine zwitterion + L-leucine zwitterion + L-valine zwitterion + L-argininium(1+) + L-asparagine zwitterion + glutamate(1-) + L-glutamine zwitterion + L-proline + L-histidine zwitterion + L-alanine zwitterion + L-serine + L-cysteine zwitterion + L-methionine zwitterion + L-phenylalanine + L-tryptophan zwitterion + AMP + GMP(3-) + CMP + UMP(2-) + dAMP + dGMP(2-) + dCMP(2-) + dTMP + glycogen + ATP => ADP + phosphate + biomass  (biomass)

Genes: MPUT_0556, MPUT_0557, MPUT_0558, MPUT_0559, MPUT_0564, MetaCyc_GJUK_70_MONOMER, MetaCyc_GJUK_449_MONOMER, MetaCyc_GJUK_414_MONOMER, MetaCyc_GJUK_411_MONOMER, MetaCyc_GJUK_409_MONOMER, MetaCyc_GJUK_364_MONOMER, MetaCyc_GJUK_327_MONOMER, MetaCyc_GJUK_317_MONOMER, MetaCyc_GJUK_310_MONOMER, MetaCyc_GJUK_297_MONOMER, MetaCyc_GJUK_657_MONOMER, MetaCyc_GJUK_290_MONOMER, MetaCyc_GJUK_270_MONOMER, MetaCyc_GJUK_259_MONOMER, MetaCyc_GJUK_626_MONOMER, MetaCyc_GJUK_620_MONOMER, MetaCyc_GJUK_118_MONOMER, MetaCyc_GJUK_106_MONOMER, MetaCyc_GJUK_100_MONOMER, MetaCyc_GJUK_561_MONOMER, MetaCyc_GJUK_42_MONOMER, MetaCyc_GJUK_43_MONOMER, MetaCyc_GJUK_558_MONOMER, MetaCyc_GJUK_559_MONOMER, MetaCyc_GJUK_26_MONOMER, MetaCyc_GJUK_557_MONOMER, MetaCyc_GJUK_556_MONOMER, MetaCyc_GJUK_521_MONOMER, MetaCyc_GJUK_517_MONOMER, MetaCyc_GJUK_477_MONOMER, MetaCyc_GJUK_462_MONOMER, MetaCyc_GJUK_445_MONOMER, MetaCyc_GJUK_441_MONOMER, MetaCyc_GJUK_442_MONOMER, MetaCyc_GJUK_394_MONOMER, MetaCyc_GJUK_316_MONOMER, MetaCyc_GJUK_313_MONOMER, MetaCyc_GJUK_302_MONOMER, MetaCyc_GJUK_221_MONOMER, MetaCyc_GJUK_219_MONOMER, MetaCyc_GJUK_210_MONOMER, MetaCyc_GJUK_201_MONOMER, MetaCyc_GJUK_121_MONOMER, MetaCyc_GJUK_178_MONOMER, MetaCyc_GJUK_468_MONOMER, MetaCyc_GJUK_492_MONOMER, MetaCyc_GJUK_172_MONOMER, MetaCyc_GJUK_64_MONOMER, MetaCyc_GJUK_65_MONOMER, MetaCyc_GJUK_167_MONOMER, MetaCyc_GJUK_162_MONOMER, MetaCyc_GJUK_120_MONOMER, MetaCyc_GJUK_80_MONOMER, MetaCyc_GJUK_31_MONOMER, MetaCyc_GJUK_712_MONOMER, MetaCyc_GJUK_422_MONOMER, MetaCyc_GJUK_423_MONOMER, MetaCyc_GJUK_688_MONOMER, MetaCyc_GJUK_5_MONOMER, MetaCyc_GJUK_6_MONOMER, MetaCyc_GJUK_677_MONOMER, MetaCyc_GJUK_48_MONOMER, MetaCyc_GJUK_631_MONOMER, MetaCyc_GJUK_575_MONOMER, MetaCyc_GJUK_257_MONOMER, MetaCyc_GJUK_352_MONOMER, MetaCyc_GJUK_540_MONOMER, MetaCyc_GJUK_504_MONOMER, MetaCyc_GJUK_493_MONOMER, MetaCyc_GJUK_724_MONOMER, MetaCyc_GJUK_2_MONOMER, MetaCyc_GJUK_199_MONOMER, MetaCyc_GJUK_200_MONOMER, MetaCyc_GJUK_421_MONOMER, MetaCyc_GJUK_436_MONOMER, MetaCyc_GJUK_476_MONOMER, MetaCyc_GJUK_715_MONOMER, MetaCyc_GJUK_718_MONOMER, MetaCyc_GJUK_664_MONOMER, MetaCyc_GJUK_666_MONOMER, MetaCyc_GJUK_643_MONOMER, MetaCyc_GJUK_215_MONOMER, MetaCyc_GJUK_112_MONOMER, MetaCyc_GJUK_547_MONOMER, MetaCyc_GJUK_7_MONOMER, MetaCyc_GJUK_117_MONOMER, MetaCyc_GJUK_541_MONOMER, MetaCyc_GJUK_487_MONOMER, MetaCyc_GJUK_638_MONOMER, MetaCyc_GJUK_39_MONOMER